Organism: Homo sapiens
Category: Metabolic

Description
A triglyceride (TG, triacylglycerol, TAG, or triacylglyceride) is an ester derived from glycerol and three fatty acids. Triglycerides are the main constituents of body fat in humans and other animals, as well as vegetable fat. They are also present in the blood to enable the bidirectional transference of adipose fat and blood glucose from the liver, and are a major component of human skin oils. (Wikipedia) De novo biosynthesis of triglycerides is also known as the phosphatidic acid pathway, and it is mainly associated with the liver and adipose tissue. All membrane-localized enzymes are coloured dark green in the image. First, dihydroxyacetone phosphate (or glycerone phosphate) from glycolysis is used by the cytosolic enzyme glycerol-3-phosphate dehydrogenase [NAD(+)] to synthesize sn-glycerol 3-phosphate. Second, the mitochondrial outer membrane enzyme glycerol-3-phosphate acyltransferase esterifies an acyl-group to the sn-1 position of sn-glycerol 3-phosphate to form 1-acyl-sn-glycerol 3-phosphate (lysophosphatidic acid or LPA). The next three steps are localized to the endoplasmic reticulum membrane. The enzyme 1-acyl-sn-glycerol-3-phosphate acyltransferase converts LPA into phosphatidic acid (1,2-diacyl-sn-glycerol 3-phosphate) by esterifying an acyl-group to the sn-2 position of the glycerol backbone. Next, magnesium-dependent phosphatidate phosphatase catalyzes the conversion of phosphatidic acid into diacylglycerol. Last, the enzyme diacylglycerol O-acyltransferase synthesizes triacylglycerol from diacylglycerol and a fatty acyl-CoA.

Steps
1. NADH + Dihydroxyacetone phosphate + Hydrogen Ion => NAD + Glycerol 3-phosphate; catalysed by Glycerol-3-phosphate dehydrogenase [NAD(+)], cytoplasmic (GPD1)
2. Nervonoyl-CoA + Glycerol 3-phosphate => Coenzyme A + LPA(24:1(15Z)/0:0); catalysed by Glycerol-3-phosphate acyltransferase 1, mitochondrial (GPAM)
3. LPA(24:1(15Z)/0:0) + Stearidonoyl-CoA => Coenzyme A + PA(24:1(15Z)/18:4(6Z,9Z,12Z,15Z)); catalysed by 1-acyl-sn-glycerol-3-phosphate acyltransferase alpha (AGPAT1)
4. Water + PA(24:1(15Z)/18:4(6Z,9Z,12Z,15Z)) => DG(24:1(15Z)/18:4(6Z,9Z,12Z,15Z)/0:0) + Phosphate; catalysed by Phosphatidate phosphatase LPIN1 (LPIN1)
5. DG(24:1(15Z)/18:4(6Z,9Z,12Z,15Z)/0:0) + Docosadienoyl-CoA => Coenzyme A + TG(24:1(15Z)/18:4(6Z,9Z,12Z,15Z)/22:2(13Z,16Z)); catalysed by Diacylglycerol O-acyltransferase 1 (DGAT1)

Linked pathways
Glycolysis via Dihydroxyacetone phosphate

Proteins
Glycerol-3-phosphate acyltransferase 1, mitochondrial (GPAM, Q9HCL2); Glycerol-3-phosphate dehydrogenase [NAD(+)], cytoplasmic (GPD1, P21695); 1-acyl-sn-glycerol-3-phosphate acyltransferase alpha (AGPAT1, Q99943); Diacylglycerol O-acyltransferase 1 (DGAT1, O75907); Phosphatidate phosphatase LPIN1 (LPIN1, Q14693)

Metabolites
Coenzyme A; DG(24:1(15Z)/18:4(6Z,9Z,12Z,15Z)/0:0); Dihydroxyacetone phosphate; Docosadienoyl-CoA; Glycerol 3-phosphate; Hydrogen Ion; LPA(24:1(15Z)/0:0); NAD; NADH; Nervonoyl-CoA; PA(24:1(15Z)/18:4(6Z,9Z,12Z,15Z)); Phosphate; Stearidonoyl-CoA; TG(24:1(15Z)/18:4(6Z,9Z,12Z,15Z)/22:2(13Z,16Z)); Water

References
PMID 18238778, PMID 21873652, PMID 16214399, PMID 8944226, PMID 24549054, PMID 7772607, PMID 14702039, PMID 17974005

Pathway: De Novo Triacylglycerol Biosynthesis TG(24:1(15Z)/18:4(6Z,9Z,12Z,15Z)/22:2(13Z,16Z)) (SMP0024067, PW024942)